GCF_009874135.1 (pascalaldo/bigg_models_data): Cysteine Metabolism
Organism: an organism or community that the file does not name
5 reactions and 13 genes.
The model file names no subsystems; reactions are grouped by the subsystem or pathway that their identifiers have in BiGG, VMH, KEGG or MetaCyc, so a group may be only a fragment of its pathway.

reaction | equation | compartment | EC | gene rule | PMID
AMPTASECG: Alanyl aminopeptidase (cys-gly) | Cys Gly + H2O → L-Cysteine + Glycine | cytosol | 3.4.11.1, 3.4.11.2, 3.4.11.23, 3.4.13.-, 3.4.13.18 | CLOINNGCF_009874135_06710 or CLOINNGCF_009874135_06840 or CLOINNGCF_009874135_13210 or (CLOINNGCF_009874135_11070 and CLOINNGCF_009874135_19335) | -
CYSDS: Cysteine Desulfhydrase | L-Cysteine + H2O → Hydrogen sulfide + Ammonium + Pyruvate | cytosol | 4.4.1.1, 4.4.1.28, 4.4.1.8 | CLOINNGCF_009874135_00935 or CLOINNGCF_009874135_06845 or CLOINNGCF_009874135_09880 or CLOINNGCF_009874135_12585 | -
CYSS: Cysteine synthase | O-Acetyl-L-serine + Hydrogen sulfide → Acetate + L-Cysteine + H+ | cytosol | 2.5.1.47, 2.5.1.65 | CLOINNGCF_009874135_01660 or CLOINNGCF_009874135_10095 or CLOINNGCF_009874135_10285 | -
CYSDSF: Cysteine desulfurase | L-Cysteine ⇌ L-Alanine + Sulfur | cytosol | - | CLOINNGCF_009874135_13210 | -
SERAT: Serine O-acetyltransferase | Acetyl-CoA + L-Serine ⇌ O-Acetyl-L-serine + CoA | cytosol | 2.3.1.30 | CLOINNGCF_009874135_10280 | -